Methane metabolism in Salmonella enterica subsp enterica serovar Enteritidis str SE10
Subsystem of AGORA2 Salmonella enterica subsp enterica serovar Enteritidis str SE10, a genome-scale metabolic model of Salmonella enterica subsp enterica serovar Enteritidis str SE10, version 2.01. It holds 5 reactions and 4 genes.

1. 6-phospho-3-hexuloisomerase, EC 5.3.1.27
   D-arabino-6-Phospho-hex-3-ulose <=> D-Fructose 6-phosphate  (cytosol)
   Genes: SEE10_RS26945 or WP_001840062.1
   MetaNetX MNXR85335

2. alpha,beta-Dihydroxyethyl-TPP:formaldehyde glycolaldehydetransferase
   alpha,beta-Dihydroxyethyl-ThDP + formaldehyde <=> glycerone + proton + Thiamine diphosphate  (cytosol)
   Genes: WP_000006777.1

3. D-Xylulose-5-phosphate:formaldehyde glycolaldehydetransferase
   formaldehyde + D-xylulose 5-phosphate(2-) <=> glycerone + Glyceraldehyde 3-phosphate  (cytosol)
   Genes: WP_000006777.1

4. formaldehyde dehydrogenase, EC 1.1.1, 1.1.1.284
   hydroxymethylglutathione + Nicotinamide adenine dinucleotide <=> S-formylglutathionate(1-) + proton + Nicotinamide adenine dinucleotide - reduced  (cytosol)
   Genes: SEE10_RS31450
   MetaNetX MNXR2062

5. S-(hydroxymethyl)glutathione:NADP+ oxidoreductase, EC 1.1.1.284
   S-(hydroxymethyl)glutathione(1-) + Nicotinamide adenine dinucleotide phosphate <=> S-formylglutathionate(1-) + proton + Nicotinamide adenine dinucleotide phosphate - reduced  (cytosol)
   Genes: SEE10_RS31450
   MetaNetX MNXR8605